One subsystem of KBase model GCF_000012905.2, a genome-scale metabolic model of Cereibacter sphaeroides 2.4.1: 7 reactions and 9 genes.
The model file names no subsystems; reactions are grouped by the subsystem or pathway that their identifiers have in BiGG, VMH, KEGG or MetaCyc, so a group may be only a fragment of its pathway.

1. dTTP:alpha-D-glucose-1-phosphate thymidylyltransferase, EC 2.7.7.24
   Glucose-1-phosphate + TTP ⇌ PPi + dTDPglucose  (cytosol)
   Genes: RSP_3848
   KEGG R02328

2. dTDPglucose 4,6-hydro-lyase, EC 4.2.1.46
   dTDPglucose → H2O + dTDP-4-oxo-6-deoxy-D-glucose  (cytosol)
   Genes: RSP_3844
   KEGG R06513

3. dTDP-4-dehydro-6-deoxy-D-glucose 3,5-epimerase, EC 5.1.3.13
   dTDP-4-oxo-6-deoxy-D-glucose ⇌ dTDP-4-oxo-L-rhamnose  (cytosol)
   Genes: RSP_0024 and RSP_3843
   KEGG R06514

4. dTDP-6-deoxy-L-mannose:NADP+ 4-oxidoreductase, EC 1.1.1.133
   NADP + dTDP-rhamnose ⇌ NADPH + H+ + dTDP-4-oxo-L-rhamnose  (cytosol)
   Genes: RSP_3845
   KEGG R02777

5. 1D-myo-Inositol 3-phosphate phosphohydrolase, EC 3.1.3.25
   H2O + Inositol 3-phosphate → Phosphate + L-Inositol  (cytosol)
   Genes: RSP_0651 and RSP_2169
   KEGG R01187

6. myo-Inositol:NAD+ 2-oxidoreductase, EC 1.1.1.18
   NAD + L-Inositol ⇌ NADH + H+ + 2-Inosose  (cytosol)
   Genes: RSP_3283
   KEGG R01183

7. ATP:D-glucose 6-phosphotransferase, EC 2.7.1.1, 2.7.1.2
   ATP + D-Glucose ⇌ ADP + H+ + D-glucose-6-phosphate  (cytosol)
   Genes: RSP_2875
   KEGG R00299

Genes: RSP_0024, RSP_3843, RSP_3844, RSP_3283, RSP_3848, RSP_0651, RSP_2169, RSP_2875, RSP_3845

Subsystem: Streptomycin biosynthesis